Path2Models BMID000000140527: Chloroalkane and chloroalkene degradation
Organism: Corynebacterium glutamicum (strain ATCC 13032 / DSM 20300 / JCM 1318 / LMG 3730 / NCIMB 10025)
6 reactions and 7 genes.
The model assigns no subsystems; reactions are grouped by the KEGG pathway of their KEGG reaction, so a group may be only a fragment of its pathway. Arrows are two-way because the pipeline did not curate directions.

- H(+) + NADH(2-) + acetyl-CoA(4-) ⇌ CoA + oxirane + NAD(+) in the intracellular. R05351 (EC 1.1.1.-), encoded by CGL_RS02655.
- H(+) + NADH(2-) + trans-3-Chloroallyl aldehyde ⇌ 3-chloroprop-2-en-1-ol + NAD(+) in the intracellular. trans-3-Chloro-2-propene-1-ol:NAD+ oxidoreductase (EC 1.1.1.1), encoded by CGL_RS01170 or CGL_RS12605 or adhP.
- H(+) + NADH(2-) + cis-3-Chloroallyl aldehyde ⇌ cis-3-chloroprop-2-en-1-ol + NAD(+) in the intracellular. cis-3-chloro-2-propene-1-ol:NAD+ oxidoreductase (EC 1.1.1.1), encoded by CGL_RS01170 or CGL_RS12605 or adhP.
- 2 H(+) + NADH(2-) + chloroacetate ⇌ chloroacetaldehyde + H2O + NAD(+) in the intracellular. Chloroacetaldehyde:NAD+ oxidoreductase (EC 1.2.1.-, 1.2.1.3), encoded by CGL_RS02755 or CGL_RS13310 or exaC.
- H2O + trans-3-Chloroallyl aldehyde ⇌ 2 H(+) + 3-chloroacrylate in the intracellular. R05237 (EC 1.2.1.3), encoded by CGL_RS02755 or CGL_RS13310 or exaC.
- H2O + cis-3-Chloroallyl aldehyde ⇌ 2 H(+) + cis-3-Chloroacrylic acid in the intracellular. R05238 (EC 1.2.1.3), encoded by CGL_RS02755 or CGL_RS13310 or exaC.